One subsystem of Path2Models BMID000000141954, a genome-scale metabolic model of Salmonella typhimurium (strain 4/74): 6 reactions and 6 genes.
The model assigns no subsystems; reactions are grouped by the KEGG pathway of their KEGG reaction, so a group may be only a fragment of its pathway. Arrows are two-way because the pipeline did not curate directions.

reaction | equation | compartment | EC | gene rule | PMID
R07899 | CoA + OPC4-3-ketoacyl-CoA <-> acetyl-CoA(4-) + jasmonoyl-CoA | intracellular | 2.3.1.16 | STM474_2488 or MetaCyc_GH9O_576_MONOMER or MetaCyc_GH9O_4928_MONOMER | -
R07902 | H2O + jasmonoyl-CoA <-> H(+) + CoA + (+)-7-iso-jasmonate | intracellular | 3.1.2.20, 3.2.1.- | MetaCyc_GH9O_3103_MONOMER | -
R07895 | CoA + OPC6-3-ketoacyl-CoA <-> acetyl-CoA(4-) + OPC4-CoA | intracellular | 2.3.1.16 | STM474_2488 or MetaCyc_GH9O_576_MONOMER or MetaCyc_GH9O_4928_MONOMER | -
R07891 | CoA + OPC8-3-ketoacyl-CoA <-> acetyl-CoA(4-) + OPC6-CoA | intracellular | 2.3.1.16 | STM474_2488 or MetaCyc_GH9O_576_MONOMER or MetaCyc_GH9O_4928_MONOMER | -
R07859 | alpha-linolenate + 1-acylglycerophosphocholine <-> a 1,2-diacyl-sn-glycero-3-phosphocholine + H2O | intracellular | 3.1.1.4 | STM474_4135 or MetaCyc_GH9O_4900_MONOMER | -
R07860 | 2-acylglycerophosphocholine + alpha-linolenate <-> a 1,2-diacyl-sn-glycero-3-phosphocholine + H2O | intracellular | 3.1.1.32 | STM474_4135 | -

Subsystem: alpha-Linolenic acid metabolism